Steroid biosynthesis in Saccharomyces cerevisiae S288C
Subsystem of The Consensus Genome-Scale Metabolic Model of Yeast (hongzhonglu/digital_cell_course), a genome-scale metabolic model of Saccharomyces cerevisiae S288C. It holds 18 reactions and 13 genes.

1. acyl-CoA:sterol acyltransferase (oleoyl-CoA:ergosterol), ER membrane (r_0127), EC 2.3.1.26
   oleoyl-CoA + ergosterol -> CoA + ergosteryl oleate  (endoplasmic reticulum membrane)
   Genes: ARE1 [YCR048W] or ARE2 [YNR019W]
   Evidence: PMID 10672016
   Note: rxnDirection curated (PR #227)

2. C-8 sterol isomerase (r_0243), EC 5.-.-.-
   fecosterol -> episterol  (cytoplasm)
   Genes: ERG2 [YMR202W]

3. C-s24 sterol reductase (r_0244), EC 1.3.1.71
   ergosta-5,7,22,24(28)-tetraen-3beta-ol + H+ + NADPH -> ergosterol + NADP(+)  (endoplasmic reticulum)
   Genes: ERG4 [YGL012W]

4. lanosterol synthase (r_0698), EC 5.4.99.7
   (S)-2,3-epoxysqualene -> lanosterol  (cytoplasm)
   Genes: ERG7 [YHR072W]

5. cytochrome P450 lanosterol 14-alpha-demethylase (NADP) (r_0317), EC 1.14.13.70, 1.6.2.4
   2 H+ + lanosterol + 3 NADPH + 3 oxygen -> 4,4-dimethyl-5alpha-cholesta-8,14,24-trien-3beta-ol + formate + 4 H2O + 3 NADP(+)  (cytoplasm)
   Genes: ERG11 [YHR007C] and NCP1 [YHR042W]
   Evidence: PMID 10622712

6. C-14 sterol reductase (r_0231), EC 1.3.1.70
   4,4-dimethyl-5alpha-cholesta-8,14,24-trien-3beta-ol + H+ + NADPH -> 14-demethyllanosterol + NADP(+)  (cytoplasm)
   Genes: ERG24 [YNL280C]

7. C-4 sterol methyl oxidase (4,4-dimethylzymosterol) (r_0241), EC 1.14.13.72
   14-demethyllanosterol [cytoplasm] + 5 H+ [cytoplasm] + 3 oxygen [cytoplasm] + 6 Ferrocytochrome b5 [endoplasmic reticulum membrane] -> 4beta-methylzymosterol-4alpha-carboxylic acid [cytoplasm] + 4 H2O [cytoplasm] + 6 Ferricytochrome b5 [endoplasmic reticulum membrane]
   Genes: ERG25 [YGR060W]
   Note: model.S(601,217) curated (PR #222)

8. C-3 sterol dehydrogenase (4-methylzymosterol) (r_0235), EC 1.1.1.170
   4beta-methylzymosterol-4alpha-carboxylic acid + NAD -> 3-dehydro-4-methylzymosterol + CO2 + NADH  (cytoplasm)
   Genes: ERG26 [YGL001C]
   Note: model.S(601,211) curated (PR #222)

9. C-3 sterol keto reductase (4-methylzymosterol) (r_0236), EC 1.1.1.270
   3-dehydro-4-methylzymosterol + H+ + NADPH -> 4alpha-methylzymosterol + NADP(+)  (cytoplasm)
   Genes: ERG27 [YLR100W]

10. C-4 methyl sterol oxidase (r_0238), EC 1.14.13.72
   4alpha-methylzymosterol + H+ + NADPH + oxygen -> H2O + NADP(+) + zymosterol intermediate 1a  (cytoplasm)
   Genes: ERG25 [YGR060W]

11. C-3 sterol dehydrogenase (r_0234), EC 1.1.1.170
   NADP(+) + zymosterol intermediate 1c -> CO2 + NADPH + zymosterol intermediate 2  (cytoplasm)
   Genes: ERG26 [YGL001C]
   Evidence: PMID 22194828
   Note: model.S(601,210) curated (PR #222)

12. C-3 sterol keto reductase (zymosterol) (r_0237), EC 1.1.1.270
   H+ + NADPH + zymosterol intermediate 2 -> NADP(+) + zymosterol  (cytoplasm)
   Genes: ERG27 [YLR100W]

13. cholestenol delta-isomerase, lumped reaction (r_1682)
   oxygen + S-adenosyl-L-methionine + zymosterol -> ergosta-5,7,22,24(28)-tetraen-3beta-ol + H+ + 2 H2O + S-adenosyl-L-homocysteine  (cytoplasm)

14. C-4 methyl sterol oxidase (r_0239), EC 1.14.13.72
   H+ + NADPH + oxygen + zymosterol intermediate 1a -> 2 H2O + NADP(+) + zymosterol intermediate 1b  (cytoplasm)
   Genes: ERG25 [YGR060W]

15. C-4 methyl sterol oxidase (r_0240), EC 1.14.13.72
   NADPH + oxygen + zymosterol intermediate 1b -> H2O + NADP(+) + zymosterol intermediate 1c  (cytoplasm)
   Genes: ERG25 [YGR060W]
   Evidence: PMID 22194828
   Note: model.S(601,216) curated (PR #222)

16. squalene epoxidase (NAD) (r_1010), EC 1.14.14.17
   H+ + NADH + oxygen + squalene -> (S)-2,3-epoxysqualene + H2O + NAD  (endoplasmic reticulum)
   Genes: ERG1 [YGR175C]
   Evidence: PMID 10622712

17. squalene epoxidase (NADP) (r_1011), EC 1.14.14.17
   H+ + NADPH + oxygen + squalene -> (S)-2,3-epoxysqualene + H2O + NADP(+)  (endoplasmic reticulum)
   Genes: ERG1 [YGR175C]
   Evidence: PMID 10622712

18. squalene synthase (r_1012), EC 2.5.1.21
   2 farnesyl diphosphate + H+ + NADPH -> 2 diphosphate + NADP(+) + squalene  (cytoplasm)
   Genes: ERG9 [YHR190W]

Genes: ARE1, ARE2, ERG24, ERG26, ERG27, ERG25, ERG2, ERG4, ERG11, NCP1, ERG7, ERG1, ERG9